One subsystem of The Consensus Genome-Scale Metabolic Model of Yeast (hongzhonglu/digital_cell_course), a genome-scale metabolic model of Saccharomyces cerevisiae S288C: 12 reactions and 3 genes.

1. Methionine aminopeptidase 2 (MAP 2) (MetAP 2) (EC 3.4.11.18) (Peptidase M)
   H2O + Met-Ala <=> L-methionine + L-alanine  (vacuole)
   Genes: MAP2 or MAP1
   Note: added after new annotation (PR #142)

2. Vacuolar aminopeptidase 1 (EC 3.4.11.22) (Aminopeptidase yscI) (Leucine aminopeptidase IV) (LAPIV) (Lysosomal aminopeptidase III) (Polypeptidase) (Vacuolar aminopeptidase I)
   H2O + Ala-Gly <=> L-alanine + L-glycine  (vacuole)
   Genes: APE1
   Note: added after new annotation (PR #142)

3. Vacuolar aminopeptidase 1 (EC 3.4.11.22) (Aminopeptidase yscI) (Leucine aminopeptidase IV) (LAPIV) (Lysosomal aminopeptidase III) (Polypeptidase) (Vacuolar aminopeptidase I)
   H2O + Ala-Leu <=> L-leucine + L-alanine  (vacuole)
   Genes: APE1
   Note: added after new annotation (PR #142)

4. dipeptidase, EC 3.4.13.18
   H2O + Gly-Met => L-methionine + L-glycine  (vacuole)
   MetaNetX MNXR123343
   Note: added after the Biolog update (PR #149); rhea:37323;Gly-Met_N Source

5. dipeptidase, EC 3.4.13.18
   H2O + Ala-Asp => L-aspartate + L-alanine  (vacuole)
   MetaNetX MNXR123344
   Note: added after the Biolog update (PR #149); rhea:37267;Ala-Asp_N Source

6. L-alanyl-gamma-L-glutamate peptidase, EC 3.4.13.18
   H2O + Ala-Glu => L-glutamate + L-alanine  (vacuole)
   MetaNetX MNXR101011
   Note: added after the Biolog update (PR #149); rhea:29335;Ala-Glu_N Source

7. cytosol nonspecific dipeptidase, EC 3.4.13.18
   H2O + Ala-Gln => L-glutamine + L-alanine  (vacuole)
   MetaNetX MNXR123345
   Note: added after the Biolog update (PR #149); rhea:37275;Ala-Gln_N Source

8. Cytosol non-specific dipeptidase, EC 3.4.13.18
   H2O + Ala-His => L-histidine + L-alanine  (vacuole)
   MetaNetX MNXR123347
   Note: added after the Biolog update (PR #149); rhea:37283;Ala-His_N Source

9. Cytosol non-specific dipeptidase, EC 3.4.13.18
   H2O + Ala-Thr => L-alanine + L-threonine  (vacuole)
   MetaNetX MNXR123349
   Note: added after the Biolog update (PR #149); rhea:37299;Ala-Thr_N Source

10. Cytosol non-specific dipeptidase, EC 3.4.13.18
   H2O + Gly-Asn => L-asparagine + L-glycine  (vacuole)
   MetaNetX MNXR123350
   Note: added after the Biolog update (PR #149); rhea:37307;Gly-Asn_N Source

11. Cytosol non-specific dipeptidase, EC 3.4.13.18
   H2O + Gly-Gln => L-glutamine + L-glycine  (vacuole)
   MetaNetX MNXR123351
   Note: added after the Biolog update (PR #149); rhea:37315;Gly-Gln_N Source

12. cytosol nonspecific dipeptidase, EC 3.4.13.18
   H2O + Gly-Glu => L-glutamate + L-glycine  (vacuole)
   MetaNetX MNXR123352
   Note: added after the Biolog update (PR #149); rhea:36463;Gly-Glu_N Source

Subsystem: Dipeptidases